Biosynthesis of cofactors - Candidatus Phytoplasma vitis
KEGG pathway pvh01240
Organism: Candidatus Phytoplasma vitis (Prokaryotes > Bacteria > Mycoplasmatota > Phytoplasma)
The steps and any description are KEGG's general ones. This genome's genes are matched to them by orthology.
Only part of this genome's gene assignments is listed here.
Class: Pathway map

Reactions:
* L-Glutamate => L-Glutamyl-tRNA(Glu). tRNA(Glu) + L-Glutamate + ATP <=> L-Glutamyl-tRNA(Glu) + Diphosphate + AMP (R05578, EC 6.1.1.24). Catalysed by nondiscriminating glutamyl-tRNA synthetase: gltX (M6G77_00600).
* AMP => ADP. ATP + AMP <=> 2 ADP (R00127, EC 2.7.4.3). Catalysed by adenylate kinase: M6G77_02500.
* UMP <=> UDP. ATP + UMP <=> ADP + UDP (R00158, EC 2.7.4.22). Catalysed by uridylate kinase: pyrH (M6G77_02095).
* Enzyme N6-(dihydrolipoyl)lysine <=> Enzyme N6-(lipoyl)lysine. Enzyme N6-(dihydrolipoyl)lysine + NAD+ <=> Enzyme N6-(lipoyl)lysine + NADH + H+ (R07618, EC 1.8.1.4). Catalysed by dihydrolipoyl dehydrogenase: lpdA (M6G77_01160).
* L-Methionine => S-Adenosyl-L-methionine. Orthophosphate + Diphosphate + S-Adenosyl-L-methionine <=> ATP + L-Methionine + H2O (R00177, EC 2.5.1.6). Catalysed by S-adenosylmethionine synthetase: metK (M6G77_01985).
* Octanoic acid => [Lipoyl-carrier protein E2]-N6-octanoyl-L-lysine. ATP + Octanoic acid + Lipoyl-carrier protein E2 <=> [Lipoyl-carrier protein E2]-N6-octanoyl-L-lysine + AMP + Diphosphate (R12429, EC 6.3.1.20). Catalysed by lipoate---protein ligase: M6G77_00140.
